Glutamate metabolism in Bacillus cereus VD169
Subsystem of AGORA2 Bacillus cereus VD169, a genome-scale metabolic model of Bacillus cereus VD169, version 2.01. It holds 16 reactions and 26 genes.

- 1-Pyrroline-5-carboxylate + 2 H2O + NAD+ => L-glutamate + H+ + NADH in the cytosol. 1-pyrroline-5-carboxylate dehydrogenase (EC 1.5.1.12), encoded by IKA_RS01205.
- ATP + L-glutamate + H+ <=> ADP + L-Glutamyl 1-phosphate in the cytosol. ATP:L-glutamate 1-phosphotransferase, encoded by IKA_RS24575 or WP_001036350.1.
- ATP + L-glutamate + Ammonium => ADP + L-glutamine + H+ + phosphate in the cytosol. Glutamine Synthetase (EC 6.3.1.2), encoded by 1053241.3.3403_18.peg.
- D-Glutamyl-peptide + L-glutamine <=> 5-L-Glutamyl-D-glutamyl-peptide + Ammonium in the cytosol. L-Glutamine:D-glutamyl-peptide 5-glutamyltransferase, encoded by WP_000635337.1 or IKA_RS18525.
- L-glutamine + H2O => L-glutamate + Ammonium in the cytosol. glutaminase (EC 1.4.1.13, 1.4.7.1, 3.5.1.2, 3.5.1.38, 4.3.3.6, 6.3.4.2, 6.3.5.2, 6.3.5.4, 6.3.5.5), encoded by 1053241.3.2844.peg or 1053241.3.350.peg.
- L-glutamate + H+ => 4-Aminobutanoate + CO2 in the cytosol. Glutamate Decarboxylase (EC 4.1.1.15), encoded by WP_001075303.1 or WP_000084899.1 or IKA_RS18520.
- 4-Aminobutanoate + 2-Oxoglutarate => L-glutamate + Succinic semialdehyde in the cytosol. 4-aminobutyrate transaminase (EC 2.6.1.19), encoded by IKA_RS01280.
- L-glutamate + H2O + NAD+ => 2-Oxoglutarate + H+ + NADH + Ammonium in the cytosol. glutamate dehydrogenase (NAD) (EC 1.4.1.4), encoded by 1053241.3.1322_6.peg.
- 2-Oxoglutarate + D-alanine <=> D-Glutamate + Pyruvate in the cytosol. D-alanine transaminase (EC 2.6.1.21), encoded by (IKA_RS10155 or IKA_RS25030) or (WP_000648383.1 or WP_000312927.1).
- D-Glutamate <=> 5-Oxo-D-proline + H2O in the cytosol. D-Glutamate hydro-lyase (cyclizing), encoded by WP_000621705.1 or IKA_RS20950.
- D-Glutamate + H2O + O2 => 2-Oxoglutarate + Hydrogen peroxide + Ammonium in the cytosol. D-Glutamate(D-aspartate):oxygen oxidoreductase (deaminating), encoded by WP_001215262.1.
- L-glutamate + H2O + NADP+ <=> 2-Oxoglutarate + H+ + NADPH + Ammonium in the cytosol. glutamate dehydrogenase (NADP) (EC 1.4.1.4), encoded by 1053241.3.1322_2.peg.
- 2 L-glutamate + NADP+ <=> 2-Oxoglutarate + L-glutamine + H+ + NADPH in the cytosol. L-Glutamate:NADP+ oxidoreductase (transaminating) (EC 1.4.1.13), encoded by (IKA_RS02080 or IKA_RS13140) and unknown gene.
- 2-Oxoglutarate + L-glutamine + H+ + NADH => 2 L-glutamate + NAD+ in the cytosol. glutamate synthase (NADH2) (EC 1.4.1.13), encoded by 1053241.3.381_1.peg.
- D-Glutamate <=> L-glutamate in the cytosol. glutamate racemase (EC 5.1.1.3), encoded by 1053241.3.4236.peg or 1053241.3.705.peg.
- L-Glutamate 5-semialdehyde + H2O + NAD+ => L-glutamate + 2 H+ + NADH in the cytosol. 1-pyrroline-5-carboxylate dehydrogenase (EC 1.5.1.12), encoded by IKA_RS01205.